A KEGG organism pathway
Organism: Fusarium poae (Eukaryotes > Fungi > Ascomycetes > Sordariomycetes) (part 5 of 11)
Genes are placed on KEGG's reference pathway by orthology. The organism may not use every step.

Reaction sequence 70 (genes listed for only part of it)
Step 8: 4alpha-Methylzymosterol-4-carboxylate <=> 3-Keto-4-methylzymosterol. Reaction R07494 (FPOAC1_000217, FPOAC1_001291), as in step 8 of reaction sequence 3.
Step 9: 3-Keto-4-methylzymosterol <=> 4alpha-Methylzymosterol. Reaction R07495 (FPOAC1_012172), as in step 9 of reaction sequence 3.
Step 10: 4alpha-Methylzymosterol <=> 4alpha-Carboxy-5alpha-cholesta-8,24-dien-3beta-ol. Reaction R12403 (FPOAC1_011807), as in step 10 of reaction sequence 3.
Step 11: 4alpha-Carboxy-5alpha-cholesta-8,24-dien-3beta-ol <=> Zymosterone. Reaction R12404 (FPOAC1_000217, FPOAC1_001291), as in step 11 of reaction sequence 3.
Step 12: Zymosterone <=> Zymosterol. Reaction R12405 (FPOAC1_012172), as in step 12 of reaction sequence 3.
Step 13: Zymosterol <=> 5alpha-Cholest-8-en-3beta-ol. Reaction R07498. No gene is listed for this step.
Step 14: 5alpha-Cholest-8-en-3beta-ol <=> Lathosterol. Lathosterol <=> 5alpha-Cholest-8-en-3beta-ol (R03353, EC 5.3.3.5). Catalysed by cholestenol Delta-isomerase: FPOAC1_008177, FPOAC1_009676.
Step 15: Lathosterol <=> 7-Dehydrocholesterol. Lathosterol + 2 Ferrocytochrome b5 + Oxygen + 2 H+ <=> 7-Dehydrocholesterol + 2 Ferricytochrome b5 + 2 H2O (R07215, EC 1.14.19.20). Catalysed by Delta7-sterol 5-desaturase: FPOAC1_002624, FPOAC1_007889.
Step 16: 7-Dehydrocholesterol <=> Cholesterol. Reaction R01451 or R01456. No gene is listed for this step.

Reaction sequence 71 (genes listed for only part of it)
Step 1: CO2 + D-Ribulose 1,5-bisphosphate <=> 3-Phospho-D-glycerate. Reaction R00024. No gene is listed for this step.
Step 2: 3-Phospho-D-glycerate <=> 3-Phospho-D-glyceroyl phosphate. Reaction R01512 (PGK1), as in step 7 of reaction sequence 11.
Step 3: 3-Phospho-D-glyceroyl phosphate <=> D-Glyceraldehyde 3-phosphate. Reaction R01061 (FPOAC1_009241), as in step 6 of reaction sequence 11.
Step 4: D-Glyceraldehyde 3-phosphate <=> Glycerone phosphate. Reaction R01015 (TPI1), as in step 5 of reaction sequence 11.
Step 5: D-Glyceraldehyde 3-phosphate + Glycerone phosphate <=> D-Fructose 1,6-bisphosphate. Reaction R01068 (FPOAC1_002909), as in step 4 of reaction sequence 11.
Step 6: D-Fructose 1,6-bisphosphate <=> D-Fructose 6-phosphate. Reaction R00762 (FPOAC1_012415), as in step 8 of reaction sequence 16.
Step 7: D-Fructose 6-phosphate + D-Glyceraldehyde 3-phosphate <=> D-Erythrose 4-phosphate + D-Xylulose 5-phosphate. Reaction R01067 (TKL1), as in step 8 of reaction sequence 6.
Step 8: D-Erythrose 4-phosphate + Glycerone phosphate <=> Sedoheptulose 1,7-bisphosphate. Sedoheptulose 1,7-bisphosphate <=> Glycerone phosphate + D-Erythrose 4-phosphate (R01829, EC 4.1.2.13). Catalysed by fructose-bisphosphate aldolase, class II: FPOAC1_002909.
Step 9: From the product of step 7: D-Erythrose 4-phosphate + D-Fructose 6-phosphate <=> Sedoheptulose 7-phosphate + D-Glyceraldehyde 3-phosphate. Reaction R08575 (FPOAC1_004851, FPOAC1_005683), as in step 7 of reaction sequence 6.
Step 10: From the product of step 8: Sedoheptulose 1,7-bisphosphate <=> Sedoheptulose 7-phosphate. Sedoheptulose 1,7-bisphosphate + H2O <=> Sedoheptulose 7-phosphate + Orthophosphate (R01845, EC 3.1.3.37). Catalysed by sedoheptulose-bisphosphatase: FPOAC1_005484.
Step 11: Sedoheptulose 7-phosphate + D-Glyceraldehyde 3-phosphate <=> D-Ribose 5-phosphate + D-Xylulose 5-phosphate. Reaction R01641 (TKL1), as in step 6 of reaction sequence 6.
Step 12: D-Ribose 5-phosphate <=> D-Ribulose 5-phosphate. Reaction R01056 (FPOAC1_002598), as in step 5 of reaction sequence 6.
Step 13: From the product of step 11: D-Xylulose 5-phosphate <=> D-Ribulose 5-phosphate. Reaction R01529 (FPOAC1_000612), as in step 4 of reaction sequence 6.
Step 14: D-Ribulose 5-phosphate <=> D-Ribulose 1,5-bisphosphate. Reaction R01523. No gene is listed for this step.

Reaction sequence 72 (genes listed for only part of it)
Step 1: GTP <=> Formamidopyrimidine nucleoside triphosphate. GTP + H2O <=> Formamidopyrimidine nucleoside triphosphate (R00428, EC 3.5.4.16). Catalysed by GTP cyclohydrolase IA: GCH1_1 (FPOAC1_004003), GCH1_2 (FPOAC1_008814).
Step 2: Formamidopyrimidine nucleoside triphosphate <=> 2,5-Diaminopyrimidine nucleoside triphosphate. Formamidopyrimidine nucleoside triphosphate + H2O <=> 2,5-Diaminopyrimidine nucleoside triphosphate + Formate (R05046, EC 3.5.4.16). Catalysed by GTP cyclohydrolase IA: GCH1_1, GCH1_2.
Step 3: 2,5-Diaminopyrimidine nucleoside triphosphate <=> 2,5-Diamino-6-(5'-triphosphoryl-3',4'-trihydroxy-2'-oxopentyl)-amino-4-oxopyrimidine (R05048, EC 3.5.4.16). Catalysed by GTP cyclohydrolase IA: GCH1_1, GCH1_2.
Step 4: 2,5-Diamino-6-(5'-triphosphoryl-3',4'-trihydroxy-2'-oxopentyl)-amino-4-oxopyrimidine <=> 7,8-Dihydroneopterin 3'-triphosphate. 7,8-Dihydroneopterin 3'-triphosphate + H2O <=> 2,5-Diamino-6-(5'-triphosphoryl-3',4'-trihydroxy-2'-oxopentyl)-amino-4-oxopyrimidine (R04639, EC 3.5.4.16). Catalysed by GTP cyclohydrolase IA: GCH1_1, GCH1_2.
Step 5: 7,8-Dihydroneopterin 3'-triphosphate <=> Dihydroneopterin phosphate. Reaction R04638. No gene is listed for this step.
Step 6: Dihydroneopterin phosphate <=> 7,8-Dihydroneopterin. Reaction R04621. No gene is listed for this step.
* Alternative to steps 5-6: 7,8-Dihydroneopterin 3'-triphosphate <=> 7,8-Dihydroneopterin. 7,8-Dihydroneopterin 3'-triphosphate + 3 H2O <=> 7,8-Dihydroneopterin + 3 Orthophosphate (R04620, EC 3.1.3.1). Catalysed by alkaline phosphatase: FPOAC1_006599; alkaline phosphatase D: FPOAC1_004086, FPOAC1_009088, FPOAC1_010321.
Step 7: 7,8-Dihydroneopterin <=> 6-(Hydroxymethyl)-7,8-dihydropterin. Reaction R03504. No gene is listed for this step.
Step 8: 6-(Hydroxymethyl)-7,8-dihydropterin <=> 6-Hydroxymethyl-7,8-dihydropterin diphosphate. ATP + 6-(Hydroxymethyl)-7,8-dihydropterin <=> AMP + 6-Hydroxymethyl-7,8-dihydropterin diphosphate (R03503, EC 2.7.6.3). Catalysed by 2-amino-4-hydroxy-6-hydroxymethyldihydropteridine diphosphokinase / dihydropteroate synthase: FPOAC1_011934.
Step 9: From the product of step 7: 6-(Hydroxymethyl)-7,8-dihydropterin <=> Dihydropteroate. 6-(Hydroxymethyl)-7,8-dihydropterin + 4-Aminobenzoate <=> Dihydropteroate + H2O (R03066, EC 2.5.1.15). Catalysed by 2-amino-4-hydroxy-6-hydroxymethyldihydropteridine diphosphokinase / dihydropteroate synthase: FPOAC1_011934.
Step 10: From the product of step 8: 6-Hydroxymethyl-7,8-dihydropterin diphosphate <=> Dihydropteroate. 6-Hydroxymethyl-7,8-dihydropterin diphosphate + 4-Aminobenzoate <=> Diphosphate + Dihydropteroate (R03067, EC 2.5.1.15). Catalysed by 2-amino-4-hydroxy-6-hydroxymethyldihydropteridine diphosphokinase / dihydropteroate synthase: FPOAC1_011934.
Step 11: Dihydropteroate <=> Dihydrofolate. ATP + Dihydropteroate + L-Glutamate <=> ADP + Orthophosphate + Dihydrofolate (R02237, EC 6.3.2.12, 6.3.2.17). Catalysed by folylpolyglutamate synthase: MET6 (FPOAC1_000714), FPOAC1_000715; dihydrofolate synthase: FPOAC1_003511.
Step 12: Dihydrofolate <=> Tetrahydrofolate. Tetrahydrofolate + NAD+ <=> Dihydrofolate + NADH + H+ (R00936, EC 1.5.1.3). Catalysed by dihydrofolate reductase: FPOAC1_010999. Alternatively: Tetrahydrofolate + NADP+ <=> Dihydrofolate + NADPH + H+ (R00939, EC 1.5.1.3). Catalysed by dihydrofolate reductase: FPOAC1_010999.

Reaction sequence 73
Step 1: 1-Phosphatidyl-D-myo-inositol <=> (GlcNAc)1 (Ino-P)1. UDP-N-acetyl-D-glucosamine + 1-Phosphatidyl-D-myo-inositol <=> UDP + G00143 (R05916, EC 2.4.1.198). Catalysed by phosphatidylinositol N-acetylglucosaminyltransferase subunit A: GPI3 (FPOAC1_001024); phosphatidylinositol N-acetylglucosaminyltransferase subunit H: FPOAC1_009566; phosphatidylinositol N-acetylglucosaminyltransferase subunit Q: FPOAC1_009026; dolichol phosphate-mannose biosynthesis regulatory protein: FPOAC1_010987.
Step 2: (GlcNAc)1 (Ino-P)1 <=> (GlcN)1 (Ino-P)1. G00143 + H2O <=> G00144 + Acetate (R05917, EC 3.5.1.89). Catalysed by N-acetylglucosaminylphosphatidylinositol deacetylase: FPOAC1_006544.
Step 3: (GlcN)1 (Ino-P)1 <=> (GlcN)1 (Ino(acyl)-P)1. G00144 + Palmitoyl-CoA <=> G00145 + CoA (R05918, EC 2.3.-.-). Catalysed by glucosaminylphosphatidylinositol acyltransferase: GWT1 (FPOAC1_000731).
Step 4: (GlcN)1 (Ino(acyl)-P)1 <=> (GlcN)1 (Ino(acyl)-P)1 (Man)1. Dolichyl phosphate D-mannose + G00145 <=> Dolichyl phosphate + G00146 (R05919, EC 2.4.1.-). Catalysed by GPI mannosyltransferase 1 subunit M: GPI14 (FPOAC1_012291).
Step 5: (GlcN)1 (Ino(acyl)-P)1 (Man)1 <=> (GlcN)1 (Ino(acyl)-P)1 (Man)2. G00146 + Dolichyl phosphate D-mannose <=> G13128 + Dolichyl phosphate (R12350, EC 2.4.1.-). Catalysed by GPI mannosyltransferase 2: GPI18 (FPOAC1_012441).
Step 6: (GlcN)1 (Ino(acyl)-P)1 (Man)2 <=> (GlcN)1 (Ino(acyl)-P)1 (Man)2 (EtN)1 (P)1. G13128 + Phosphatidylethanolamine <=> G00148 + 1,2-Diacyl-sn-glycerol (R12351, EC 2.7.-.-). Catalysed by GPI ethanolamine phosphate transferase 1: MCD4 (FPOAC1_002048).
Step 7: (GlcN)1 (Ino(acyl)-P)1 (Man)2 (EtN)1 (P)1 <=> (GlcN)1 (Ino(acyl)-P)1 (Man)3 (EtN)1 (P)1. Dolichyl phosphate D-mannose + G00148 <=> Dolichyl phosphate + G00149 (R05922, EC 2.4.1.-). Catalysed by GPI mannosyltransferase 3: GPI10 (FPOAC1_008120).
Step 8: (GlcN)1 (Ino(acyl)-P)1 (Man)3 (EtN)1 (P)1 <=> (GlcN)1 (Ino(acyl)-P)1 (Man)3 (EtN)2 (P)2. Phosphatidylethanolamine + G00149 <=> 1,2-Diacyl-sn-glycerol + G13044 (R08107, EC 2.7.-.-). Catalysed by GPI ethanolamine phosphate transferase 2/3 subunit F: GPI11 (FPOAC1_003320); GPI ethanolamine phosphate transferase 3 subunit O: FPOAC1_008015.
Step 9: (GlcN)1 (Ino(acyl)-P)1 (Man)3 (EtN)2 (P)2 <=> (GlcN)1 (Ino(acyl)-P)1 (Man)3 (EtN)3 (P)3. Phosphatidylethanolamine + G13044 <=> 1,2-Diacyl-sn-glycerol + G13152 (R12702, EC 2.7.-.-). Catalysed by GPI ethanolamine phosphate transferase 2/3 subunit F: GPI11; ethanolamine phosphate transferase 2 subunit G: FPOAC1_002631.

Reaction sequence 74 (genes listed for only part of it)
Step 1: L-Glutamate <=> L-Glutamyl-tRNA(Glu). tRNA(Glu) + L-Glutamate + ATP <=> L-Glutamyl-tRNA(Glu) + Diphosphate + AMP (R05578, EC 6.1.1.17). Catalysed by glutamyl-tRNA synthetase: FPOAC1_006569, FPOAC1_007054.
Step 2: L-Glutamyl-tRNA(Glu) <=> (S)-4-Amino-5-oxopentanoate. Reaction R04109. No gene is listed for this step.
Step 3: (S)-4-Amino-5-oxopentanoate <=> 5-Aminolevulinate. 5-Aminolevulinate <=> (S)-4-Amino-5-oxopentanoate (R02272, EC 5.4.3.8). Catalysed by glutamate-1-semialdehyde 2,1-aminomutase: FPOAC1_001275.
Step 4: 5-Aminolevulinate <=> Porphobilinogen. Reaction R00036 (HEM2), as in step 2 of reaction sequence 17.
Step 5: Porphobilinogen <=> Hydroxymethylbilane. Reaction R00084 (FPOAC1_012723), as in step 3 of reaction sequence 17.
Step 6: Hydroxymethylbilane <=> Uroporphyrinogen III. Reaction R03165 (FPOAC1_009384), as in step 4 of reaction sequence 17.
Step 7: Uroporphyrinogen III <=> Coproporphyrinogen III. Reaction R03197 (FPOAC1_001460), as in step 5 of reaction sequence 17.
Step 8: Coproporphyrinogen III <=> Protoporphyrinogen IX. Reaction R03220 (FPOAC1_009456), as in step 6 of reaction sequence 17.
Step 9: Protoporphyrinogen IX <=> Protoporphyrin. Reaction R03222 (FPOAC1_001378), as in step 7 of reaction sequence 17.
Step 10: Protoporphyrin <=> Heme. Reaction R00310 (FPOAC1_008367), as in step 8 of reaction sequence 17.

Reaction sequence 75 (genes listed for only part of it)
Step 1: D-Ribulose 1,5-bisphosphate <=> 2-Phosphoglycolate + 3-Phospho-D-glycerate. Reaction R03140. No gene is listed for this step.
Step 2: 2-Phosphoglycolate <=> Glycolate. 2-Phosphoglycolate + H2O <=> Glycolate + Orthophosphate (R01334, EC 3.1.3.18). Catalysed by phosphoglycolate phosphatase: FPOAC1_006241.
Step 3: Glycolate + Oxygen <=> Glyoxylate + Hydrogen peroxide. Reaction R00475. No gene is listed for this step.
Step 4: Hydrogen peroxide => Oxygen. 2 Hydrogen peroxide <=> Oxygen + 2 H2O (R00009, EC 1.11.1.6). Catalysed by catalase: FPOAC1_002354, FPOAC1_008642, CAT1 (FPOAC1_010258), FPOAC1_010305, CAT3 (FPOAC1_010482).
Step 5: From the product of step 3: Glyoxylate + L-Glutamate <=> 2-Oxoglutarate + Glycine. Glycine + 2-Oxoglutarate <=> Glyoxylate + L-Glutamate (R00372, EC 2.6.1.44). Catalysed by alanine-glyoxylate transaminase / serine-glyoxylate transaminase / serine-pyruvate transaminase: FPOAC1_009626.
* Alternative to step 5: Glyoxylate <=> Glycine. L-Alanine + Glyoxylate <=> Pyruvate + Glycine (R00369, EC 2.6.1.44). Catalysed by alanine-glyoxylate transaminase / serine-glyoxylate transaminase / serine-pyruvate transaminase: FPOAC1_009626.
Step 6: Glycine <=> L-Serine. Reaction R00945 (CBS2_1, CBS2_2, FPOAC1_009647), as in step 1 of reaction sequence 29.
Step 7: L-Serine + Glyoxylate <=> Hydroxypyruvate + Glycine (R00588, EC 2.6.1.45). Catalysed by alanine-glyoxylate transaminase / serine-glyoxylate transaminase / serine-pyruvate transaminase: FPOAC1_009626.
Step 8: Hydroxypyruvate <=> D-Glycerate. D-Glycerate + NAD+ <=> Hydroxypyruvate + NADH + H+ (R01388, EC 1.1.1.26). Catalysed by glyoxylate reductase: FPOAC1_008042.
Step 9: D-Glycerate <=> 3-Phospho-D-glycerate. ATP + D-Glycerate <=> ADP + 3-Phospho-D-glycerate (R01514, EC 2.7.1.31). Catalysed by D-glycerate 3-kinase: FPOAC1_012006, FPOAC1_012336.
Step 10: From the product of step 7: Glycine <=> Ammonia. Reaction R01221 (FPOAC1_004437, FPOAC1_008217, LPD1, FPOAC1_001236, FPOAC1_004436, FPOAC1_012724), as in step 4 of reaction sequence 40.

Reaction sequence 76 (genes listed for only part of it)
Step 1: AMP <=> IMP. AMP + H2O <=> IMP + Ammonia (R00181, EC 3.5.4.6). Catalysed by AMP deaminase: FPOAC1_001475.
Step 2: IMP <=> Inosine. IMP + H2O <=> Inosine + Orthophosphate (R01126, EC 3.1.3.5, 3.1.3.99, 3.1.3.-). Catalysed by 5'/3'-nucleotidase: FPOAC1_011406; IMP and pyridine-specific 5'-nucleotidase: ISN1 (FPOAC1_005064).
Step 3: From the substrate of step 1: AMP <=> Adenosine. AMP + H2O <=> Adenosine + Orthophosphate (R00183, EC 3.1.3.5). Catalysed by 5'/3'-nucleotidase: FPOAC1_011406.
Step 4: Adenosine <=> Inosine. Adenosine + H2O <=> Inosine + Ammonia (R01560, EC 3.5.4.4). Catalysed by adenosine deaminase CECR1: FPOAC1_003300, FPOAC1_009421.
Step 5: Inosine <=> Hypoxanthine. Reaction R01863. No gene is listed for this step.
Step 6: Hypoxanthine <=> Xanthine. Hypoxanthine + NAD+ + H2O <=> Xanthine + NADH + H+ (R01768, EC 1.17.1.4). Catalysed by xanthine dehydrogenase/oxidase: FPOAC1_001673. Alternatively: Hypoxanthine + Oxygen + H2O <=> Xanthine + Hydrogen peroxide (R01769, EC 1.17.3.2). Catalysed by xanthine dehydrogenase/oxidase: FPOAC1_001673.
Step 7: Xanthine <=> Urate. Xanthine + NAD+ + H2O <=> Urate + NADH + H+ (R02103, EC 1.17.1.4). Catalysed by xanthine dehydrogenase/oxidase: FPOAC1_001673. Alternatively: Xanthine + H2O + Oxygen <=> Urate + Hydrogen peroxide (R02107, EC 1.17.3.2). Catalysed by xanthine dehydrogenase/oxidase: FPOAC1_001673.

Reaction sequence 77
Step 1: L-Glutamine <=> Carbamoyl phosphate. 2 ATP + L-Glutamine + HCO3- + H2O <=> 2 ADP + Orthophosphate + L-Glutamate + Carbamoyl phosphate (R00575, EC 6.3.5.5). Catalysed by carbamoyl-phosphate synthase large subunit: ARG4 (FPOAC1_001306); carbamoyl-phosphate synthase small subunit: ARG2 (FPOAC1_012105); carbamoyl-phosphate synthase / aspartate carbamoyltransferase: FPOAC1_012011.
Step 2: Carbamoyl phosphate <=> N-Carbamoyl-L-aspartate. Carbamoyl phosphate + L-Aspartate <=> Orthophosphate + N-Carbamoyl-L-aspartate (R01397, EC 2.1.3.2). Catalysed by carbamoyl-phosphate synthase / aspartate carbamoyltransferase: FPOAC1_012011.
Step 3: N-Carbamoyl-L-aspartate <=> (S)-Dihydroorotate. (S)-Dihydroorotate + H2O <=> N-Carbamoyl-L-aspartate (R01993, EC 3.5.2.3). Catalysed by dihydroorotase: FPOAC1_012081.
Step 4: (S)-Dihydroorotate <=> Orotate. (S)-Dihydroorotate + Fumarate <=> Orotate + Succinate (R01867, EC 1.3.98.1). Catalysed by dihydroorotate dehydrogenase (fumarate): FPOAC1_006190. Alternatively: (S)-Dihydroorotate + Quinone <=> Orotate + Hydroquinone (R01868, EC 1.3.5.2). Catalysed by dihydroorotate dehydrogenase: FPOAC1_011968.
Step 5: Orotate + 5-Phospho-alpha-D-ribose 1-diphosphate <=> Orotidine 5'-phosphate. Orotidine 5'-phosphate + Diphosphate <=> Orotate + 5-Phospho-alpha-D-ribose 1-diphosphate (R01870, EC 2.4.2.10). Catalysed by orotate phosphoribosyltransferase: URA5 (FPOAC1_009146); uridine monophosphate synthetase: PYR4 (FPOAC1_008541).
Step 6: Orotidine 5'-phosphate <=> UMP. Orotidine 5'-phosphate <=> UMP + CO2 (R00965, EC 4.1.1.23). Catalysed by uridine monophosphate synthetase: PYR4.

Reaction sequence 78 (genes listed for only part of it)
Step 1: L-Glutamyl-tRNA(Glu) <=> (S)-4-Amino-5-oxopentanoate. Reaction R04109. No gene is listed for this step.
Step 2: (S)-4-Amino-5-oxopentanoate <=> 5-Aminolevulinate. Reaction R02272 (FPOAC1_001275), as in step 3 of reaction sequence 74.
Step 3: 5-Aminolevulinate <=> Porphobilinogen. Reaction R00036 (HEM2), as in step 2 of reaction sequence 17.
Step 4: Porphobilinogen <=> Hydroxymethylbilane. Reaction R00084 (FPOAC1_012723), as in step 3 of reaction sequence 17.
Step 5: Hydroxymethylbilane <=> Uroporphyrinogen III. Reaction R03165 (FPOAC1_009384), as in step 4 of reaction sequence 17.
Step 6: Uroporphyrinogen III <=> Precorrin 2. 2 S-Adenosyl-L-methionine + Uroporphyrinogen III <=> 2 S-Adenosyl-L-homocysteine + Precorrin 2 (R03194, EC 2.1.1.107). Catalysed by uroporphyrin-III C-methyltransferase: FPOAC1_012217.
Step 7: Precorrin 2 <=> Sirohydrochlorin. Precorrin 2 + NAD+ <=> Sirohydrochlorin + NADH + H+ (R03947, EC 1.3.1.76). Catalysed by precorrin-2 dehydrogenase / sirohydrochlorin ferrochelatase: FPOAC1_006676.
Step 8: Sirohydrochlorin <=> Siroheme. Siroheme + 2 H+ <=> Fe2+ + Sirohydrochlorin (R02864, EC 4.99.1.4). Catalysed by precorrin-2 dehydrogenase / sirohydrochlorin ferrochelatase: FPOAC1_006676.

Reaction sequence 79 (genes listed for only part of it)
Step 1: L-Glutamyl-tRNA(Glu) <=> (S)-4-Amino-5-oxopentanoate. Reaction R04109. No gene is listed for this step.
Step 2: (S)-4-Amino-5-oxopentanoate <=> 5-Aminolevulinate. Reaction R02272 (FPOAC1_001275), as in step 3 of reaction sequence 74.
Step 3: 5-Aminolevulinate <=> Porphobilinogen. Reaction R00036 (HEM2), as in step 2 of reaction sequence 17.
Step 4: Porphobilinogen <=> Hydroxymethylbilane. Reaction R00084 (FPOAC1_012723), as in step 3 of reaction sequence 17.
Step 5: Hydroxymethylbilane <=> Uroporphyrinogen III. Reaction R03165 (FPOAC1_009384), as in step 4 of reaction sequence 17.
Step 6: Uroporphyrinogen III <=> Coproporphyrinogen III. Reaction R03197 (FPOAC1_001460), as in step 5 of reaction sequence 17.
Step 7: Coproporphyrinogen III <=> Coproporphyrin III. Coproporphyrinogen III + 3 Oxygen <=> Coproporphyrin III + 3 Hydrogen peroxide (R04178, EC 1.3.3.15). Catalysed by protoporphyrinogen/coproporphyrinogen III oxidase: FPOAC1_001378.
Step 8: Coproporphyrin III <=> Fe-coproporphyrin III. Fe-coproporphyrin III + 2 H+ <=> Coproporphyrin III + Fe2+ (R11329, EC 4.99.1.9). Catalysed by protoporphyrin/coproporphyrin ferrochelatase: FPOAC1_008367.
Step 9: Fe-coproporphyrin III <=> Heme. Reaction R11522. No gene is listed for this step.

Reaction sequence 80 (genes listed for only part of it)
Step 1: GTP <=> 2,5-Diamino-6-(5-phospho-D-ribosylamino)pyrimidin-4(3H)-one. GTP + 4 H2O <=> Formate + 2,5-Diamino-6-(5-phospho-D-ribosylamino)pyrimidin-4(3H)-one + 2 Orthophosphate (R00425, EC 3.5.4.25). Catalysed by GTP cyclohydrolase II: RIB1 (FPOAC1_006950).
Step 2: 2,5-Diamino-6-(5-phospho-D-ribosylamino)pyrimidin-4(3H)-one => 2,5-Diamino-6-(5-phospho-D-ribitylamino)pyrimidin-4(3H)-one. 2,5-Diamino-6-(5-phospho-D-ribosylamino)pyrimidin-4(3H)-one + NADH + H+ <=> 2,5-Diamino-6-(5-phospho-D-ribitylamino)pyrimidin-4(3H)-one + NAD+ (R09375, EC 1.1.1.302). Catalysed by 2,5-diamino-6-(ribosylamino)-4(3H)-pyrimidinone 5'-phosphate reductase: FPOAC1_008587. Alternatively: 2,5-Diamino-6-(5-phospho-D-ribosylamino)pyrimidin-4(3H)-one + NADPH + H+ <=> 2,5-Diamino-6-(5-phospho-D-ribitylamino)pyrimidin-4(3H)-one + NADP+ (R09376, EC 1.1.1.302). Catalysed by 2,5-diamino-6-(ribosylamino)-4(3H)-pyrimidinone 5'-phosphate reductase: FPOAC1_008587.
Step 3: 2,5-Diamino-6-(5-phospho-D-ribitylamino)pyrimidin-4(3H)-one <=> 5-Amino-6-(5'-phospho-D-ribitylamino)uracil. Reaction R09377. No gene is listed for this step.
Step 4: 5-Amino-6-(5'-phospho-D-ribitylamino)uracil <=> 5-Amino-6-(1-D-ribitylamino)uracil. Reaction R07280. No gene is listed for this step.
Step 5: New starting compound: D-Ribulose 5-phosphate <=> L-3,4-Dihydroxybutan-2-one 4-phosphate. D-Ribulose 5-phosphate <=> L-3,4-Dihydroxybutan-2-one 4-phosphate + Formate (R07281, EC 4.1.99.12). Catalysed by 3,4-dihydroxy 2-butanone 4-phosphate synthase: RIB3 (FPOAC1_004556).
Step 6: 5-Amino-6-(1-D-ribitylamino)uracil + L-3,4-Dihydroxybutan-2-one 4-phosphate <=> 6,7-Dimethyl-8-(D-ribityl)lumazine. 5-Amino-6-(1-D-ribitylamino)uracil + L-3,4-Dihydroxybutan-2-one 4-phosphate <=> 6,7-Dimethyl-8-(D-ribityl)lumazine + 2 H2O + Orthophosphate (R04457, EC 2.5.1.78). Catalysed by 6,7-dimethyl-8-ribityllumazine synthase: FPOAC1_001250.
Step 7: 6,7-Dimethyl-8-(D-ribityl)lumazine <=> Riboflavin. 2 6,7-Dimethyl-8-(D-ribityl)lumazine <=> Riboflavin + 5-Amino-6-(1-D-ribitylamino)uracil (R00066, EC 2.5.1.9). Catalysed by riboflavin synthase: FPOAC1_001217.
Step 8: Riboflavin <=> FMN. ATP + Riboflavin <=> ADP + FMN (R00549, EC 2.7.1.26). Catalysed by riboflavin kinase: FMN1 (FPOAC1_004750).
Step 9: FMN <=> FAD. ATP + FMN <=> Diphosphate + FAD (R00161, EC 2.7.7.2). Catalysed by FAD synthetase: FPOAC1_003464.

Reaction sequence 81 (genes listed for only part of it)
Step 1: L-Tryptophan <=> L-Formylkynurenine. L-Tryptophan + Oxygen <=> L-Formylkynurenine (R00678, EC 1.13.11.52). Catalysed by indoleamine 2,3-dioxygenase: FPOAC1_002785, FPOAC1_007667, FPOAC1_012709.
Step 2: L-Formylkynurenine <=> L-Kynurenine. Reaction R01959. No gene is listed for this step.
Step 3: L-Kynurenine <=> 3-Hydroxy-L-kynurenine. L-Kynurenine + Oxygen + NADPH + H+ <=> 3-Hydroxy-L-kynurenine + NADP+ + H2O (R01960, EC 1.14.13.9). Catalysed by kynurenine 3-monooxygenase: NIC3 (FPOAC1_001501).
Step 4: 3-Hydroxy-L-kynurenine <=> 3-Hydroxyanthranilate. 3-Hydroxy-L-kynurenine + H2O <=> 3-Hydroxyanthranilate + L-Alanine (R02668, EC 3.7.1.3). Catalysed by kynureninase: KYN2 (FPOAC1_006578), KYN1 (FPOAC1_007668).
Step 5: 3-Hydroxyanthranilate <=> 2-Amino-3-carboxymuconate semialdehyde. 3-Hydroxyanthranilate + Oxygen <=> 2-Amino-3-carboxymuconate semialdehyde (R02665, EC 1.13.11.6). Catalysed by 3-hydroxyanthranilate 3,4-dioxygenase: BNA1 (FPOAC1_010820).
Step 6: 2-Amino-3-carboxymuconate semialdehyde <=> Quinolinate. Quinolinate + H2O <=> 2-Amino-3-carboxymuconate semialdehyde (R04293). Non-enzymatic.
Step 7: Quinolinate <=> Nicotinate D-ribonucleotide. Nicotinate D-ribonucleotide + Diphosphate + CO2 <=> Quinolinate + 5-Phospho-alpha-D-ribose 1-diphosphate (R03348, EC 2.4.2.19). Catalysed by nicotinate-nucleotide pyrophosphorylase (carboxylating): BNA6 (FPOAC1_012111).
Step 8: Nicotinate D-ribonucleotide <=> Deamino-NAD+. ATP + Nicotinate D-ribonucleotide <=> Diphosphate + Deamino-NAD+ (R03005, EC 2.7.7.1, 2.7.7.18). Catalysed by nicotinamide mononucleotide adenylyltransferase: FPOAC1_012188; nicotinamide-nucleotide adenylyltransferase: FPOAC1_001732.
Step 9: Deamino-NAD+ <=> NAD+. ATP + Deamino-NAD+ + L-Glutamine + H2O <=> AMP + Diphosphate + NAD+ + L-Glutamate (R00257, EC 6.3.5.1). Catalysed by NAD+ synthase (glutamine-hydrolysing): QNS1 (FPOAC1_011190).

Reaction sequence 82 (genes listed for only part of it)
Step 1: D-Glucose 1-phosphate <=> UDP-glucose. Reaction R00289 (FYU1), as in step 3 of reaction sequence 53.
Step 2: UDP-glucose <=> UDP-glucuronate. Reaction R00286 (FPOAC1_006689), as in step 1 of reaction sequence 68.
Step 3: UDP-glucuronate <=> beta-D-Glucuronoside. Reaction R01383. No gene is listed for this step.
Step 4: beta-D-Glucuronoside <=> D-Glucuronate. H2O + beta-D-Glucuronoside <=> D-Glucuronate + Alcohol (R01478, EC 3.2.1.31). Catalysed by beta-glucuronidase: FPOAC1_011381.
Step 5: D-Glucuronate <=> L-Gulonate. L-Gulonate + NADP+ <=> D-Glucuronate + NADPH + H+ (R01481, EC 1.1.1.2). Catalysed by alcohol dehydrogenase (NADP+): FPOAC1_000227, FPOAC1_001804, FPOAC1_005903, FPOAC1_010339, FPOAC1_012744.
Step 6: L-Gulonate <=> L-Gulono-1,4-lactone. L-Gulono-1,4-lactone + H2O <=> L-Gulonate (R02933, EC 3.1.1.17). Catalysed by gluconolactonase: FPOAC1_003560, FPOAC1_005769, FPOAC1_006232.
Step 7: L-Gulono-1,4-lactone => Ascorbate. L-Gulono-1,4-lactone + Oxygen <=> L-xylo-Hexulonolactone + Hydrogen peroxide (R03184, EC 1.1.3.8). Catalysed by L-gulonolactone oxidase: FPOAC1_002319. Then: Ascorbate <=> L-xylo-Hexulonolactone (R00647). Non-enzymatic. Alternatively: L-Gulono-1,4-lactone + Oxygen <=> Ascorbate + Hydrogen peroxide (R10053, EC 1.1.3.8). Catalysed by L-gulonolactone oxidase: FPOAC1_002319.

Reaction sequence 83 (genes listed for only part of it)
Step 1: UDP-glucose <=> UDP-glucuronate. Reaction R00286 (FPOAC1_006689), as in step 1 of reaction sequence 68.
Step 2: UDP-glucuronate <=> beta-D-Glucuronoside. Reaction R01383. No gene is listed for this step.
Step 3: beta-D-Glucuronoside <=> D-Glucuronate. Reaction R01478 (FPOAC1_011381), as in step 4 of reaction sequence 82.
Step 4: D-Glucuronate <=> L-Gulonate. Reaction R01481 (FPOAC1_000227, FPOAC1_001804, FPOAC1_005903, FPOAC1_010339, FPOAC1_012744), as in step 5 of reaction sequence 82.
Step 5: L-Gulonate <=> 3-Dehydro-L-gulonate. Reaction R02640. No gene is listed for this step.
Step 6: 3-Dehydro-L-gulonate <=> L-Xylulose. Reaction R01905. No gene is listed for this step.
Step 7: L-Xylulose <=> Xylitol. Xylitol + NADP+ <=> L-Xylulose + NADPH + H+ (R01904, EC 1.1.1.10). Catalysed by L-xylulose reductase: LXR4 (FPOAC1_003110), FPOAC1_003400.
Step 8: Xylitol <=> D-Xylulose. Xylitol + NAD+ <=> D-Xylulose + NADH + H+ (R01896, EC 1.1.1.14, 1.1.1.9). Catalysed by L-iditol 2-dehydrogenase: FPOAC1_005104, FPOAC1_012057; D-xylulose reductase: FPOAC1_006704, FPOAC1_007793.
Step 9: D-Xylulose <=> D-Xylulose 5-phosphate. ATP + D-Xylulose <=> ADP + D-Xylulose 5-phosphate (R01639, EC 2.7.1.17). Catalysed by xylulokinase: FPOAC1_008155.

Reaction sequence 84 (genes listed for only part of it)
Step 1: Xanthine <=> Urate. Reaction R02103 (FPOAC1_001673), as in step 7 of reaction sequence 76. Alternatively: Reaction R02107 (FPOAC1_001673), as in step 7 of reaction sequence 76.
Step 2: Urate <=> 5-Hydroxyisourate. Urate + Oxygen + H2O <=> 5-Hydroxyisourate + Hydrogen peroxide (R02106, EC 1.7.3.3). Catalysed by urate oxidase: FPOAC1_006573.
Step 3: 5-Hydroxyisourate <=> 5-Hydroxy-2-oxo-4-ureido-2,5-dihydro-1H-imidazole-5-carboxylate. 5-Hydroxyisourate + H2O <=> 5-Hydroxy-2-oxo-4-ureido-2,5-dihydro-1H-imidazole-5-carboxylate (R06601, EC 3.5.2.17). Catalysed by 5-hydroxyisourate hydrolase: FPOAC1_002969.
Step 4: 5-Hydroxy-2-oxo-4-ureido-2,5-dihydro-1H-imidazole-5-carboxylate <=> (S)-Allantoin. Reaction R06604. No gene is listed for this step.
Step 5: (S)-Allantoin <=> Allantoate. (S)-Allantoin + H2O <=> Allantoate (R02425, EC 3.5.2.5). Catalysed by allantoinase: FPOAC1_009680.
Step 6: Allantoate <=> Urea. Allantoate + H2O <=> (S)-Ureidoglycolate + Urea (R02422, EC 3.5.3.4). Catalysed by allantoicase: ALC1 (FPOAC1_008956).

Reaction sequence 85
Step 1: L-Valine <=> 3-Methyl-2-oxobutanoic acid. Reaction R01214 (FPOAC1_007041, FPOAC1_008644, FPOAC1_011493, BAT1, FpAPS4), as in step 5 of reaction sequence 7.
Step 2: 3-Methyl-2-oxobutanoic acid <=> 2-Dehydropantoate. 5,10-Methylenetetrahydrofolate + 3-Methyl-2-oxobutanoic acid + H2O <=> Tetrahydrofolate + 2-Dehydropantoate (R01226, EC 2.1.2.11). Catalysed by 3-methyl-2-oxobutanoate hydroxymethyltransferase: FPOAC1_012385.
Step 3: 2-Dehydropantoate <=> (R)-Pantoate. (R)-Pantoate + NADP+ <=> 2-Dehydropantoate + NADPH + H+ (R02472, EC 1.1.1.169). Catalysed by 2-dehydropantoate 2-reductase: FPOAC1_002663, BEA2 (FPOAC1_011501).
Step 4: New starting compound: L-Aspartate <=> beta-Alanine. L-Aspartate <=> beta-Alanine + CO2 (R00489, EC 4.1.1.15). Catalysed by glutamate decarboxylase: FPOAC1_001684, FPOAC1_004072, FPOAC1_010781.
Step 5: (R)-Pantoate + beta-Alanine <=> Pantothenate. ATP + (R)-Pantoate + beta-Alanine <=> AMP + Diphosphate + Pantothenate (R02473, EC 6.3.2.1). Catalysed by pantoate--beta-alanine ligase: FPOAC1_006639.

Reaction sequence 86 (genes listed for only part of it)
Step 1: UDP <=> dUDP. Reaction R02018 (RNR1, RNR2), as in step 7 of reaction sequence 14.
Step 2: dUDP <=> dUTP. Reaction R02331 (NDK1), as in step 8 of reaction sequence 14.
Step 3: dUTP <=> dUMP. Reaction R02100. No gene is listed for this step.
Step 4: dUMP <=> dTMP. dUMP + 5,10-Methylenetetrahydrofolate <=> Dihydrofolate + dTMP (R02101, EC 2.1.1.45). Catalysed by thymidylate synthase: FPOAC1_001115.
Step 5: dTMP <=> dTDP. ATP + dTMP <=> ADP + dTDP (R02094, EC 2.7.4.9). Catalysed by dTMP kinase: FPOAC1_012731.

The pathway described above: Metabolic pathways - Fusarium poae
KEGG pathway fpoa01100
